GDP-L-fucose biosynthesis I (from GDP-D-mannose) in Brevundimonas naejangsanensis
Subsystem of Brevundimonas-naejangsanensis (paromita98/RECONSTRUCTION-OF-GENOME-SCALE-METABOLIC-MODEL), a genome-scale metabolic model of Brevundimonas naejangsanensis. It holds 4 reactions and 1 gene.

- GDP-mannose => H2O + GDP-4-dehydro-D-rhamnose in the cytosol. GDP-mannose 4,6-hydro-lyase (GDP-4-dehydro-6-deoxy-D-mannose-forming) (EC 4.2.1.47), encoded by NZ_CP032707_1_665450_664416. KEGG R00888; MetaNetX MNXR100377.
- NADP + GDP-L-fucose <=> H+ + NADPH + GDP-4-dehydro-D-rhamnose in the cytosol. GDP-L-fucose:NADP+ 4-oxidoreductase (3,5-epimerizing) (EC 1.1.1.271), no gene assigned. KEGG R05692; MetaNetX MNXR100108.
- GDP-4-dehydro-D-rhamnose <=> GDP-4-keto-6-L-deoxygalactose in the cytosol. rxn04865 (EC 1.1.1.271), no gene assigned. KEGG R07059; MetaNetX MNXR110768.
- H+ + NADPH + GDP-4-keto-6-L-deoxygalactose <=> NADP + GDP-L-fucose in the cytosol. rxn04866 (EC 1.1.1.271), no gene assigned. KEGG R07060; MetaNetX MNXR110769.